One subsystem of GEM-MIT1002_RAST_SEED_model (C-CoMP-STC/GEM-mit1002), a genome-scale metabolic model of Alteromonas macleodii: 4 reactions and 4 genes.
The model file names no subsystems; reactions are grouped by the subsystem or pathway that their identifiers have in BiGG, VMH, KEGG or MetaCyc, so a group may be only a fragment of its pathway.

1. ammonium-hydroxide:NADP+ oxidoreductase, EC 1.6.6.-, 1.7.1.15, 1.7.1.4
   3 NADH + 5 H+ + Nitrite => 2 H2O + 3 NAD + NH3  (cytosol_0)
   Genes: MIT1002_00698 or MIT1002_00700 or MIT1002_00699

2. Nitrite reductase NADPH, EC 1.7.1.4
   3 NADPH + 5 H+ + Nitrite => 2 H2O + 3 NADP + NH3  (cytosol_0)
   Genes: MIT1002_00699 or MIT1002_00698

3. Cyanate C-N-lyase, EC 4.2.1.104
   H+ + H2CO3 + Cyanate <=> CO2 + Carbamate  (cytosol_0)
   Genes: MIT1002_01527

4. carbamate hydro-lyase, EC 3.5.1.110, 4.2.1.104
   2 H+ + Carbamate => CO2 + NH3  (cytosol_0)
   Genes: MIT1002_01527

Subsystem: Nitrogen metabolism